EMBL GEMs Tamlana nanhaiensis FHC16: Histidine metabolism
Organism: Tamlana nanhaiensis FHC16
14 reactions and 12 genes.
The model file names no subsystems; reactions are grouped by the subsystem or pathway that their identifiers have in BiGG, VMH, KEGG or MetaCyc, so a group may be only a fragment of its pathway.

reaction | equation | compartment | EC | gene rule | PMID
Phosphoribosylpyrophosphate synthetase | ATP + Alpha-D-Ribose 5-phosphate <=> AMP + H+ + 5-Phospho-alpha-D-ribose 1-diphosphate | cytosol | 2.7.6.1 | WP_044625364.1 | -
ATP phosphoribosyltransferase | ATP + 5-Phospho-alpha-D-ribose 1-diphosphate => Diphosphate + 1-(5-Phosphoribosyl)-ATP | cytosol | 2.4.2.17 | WP_044626164.1 | -
Phosphoribosyl-ATP pyrophosphatase | H2O + 1-(5-Phosphoribosyl)-ATP => H+ + Diphosphate + 1-(5-Phosphoribosyl)-AMP | cytosol | 3.6.1.31 | WP_044626163.1 or WP_082048549.1 | -
Phosphoribosyl-AMP cyclohydrolase | H2O + 1-(5-Phosphoribosyl)-AMP => 1-(5-Phosphoribosyl)-5-[(5-phosphoribosylamino)methylideneamino]imidazole-4-carboxamide | cytosol | 3.5.4.19 | WP_044626163.1 or WP_082048549.1 | -
1-(5-phosphoribosyl)-5-[(5-phosphoribosylamino)methylideneamino)imidazole-4-carboxamide isomerase | 1-(5-Phosphoribosyl)-5-[(5-phosphoribosylamino)methylideneamino]imidazole-4-carboxamide <=> 5-[(5-phospho-1-deoxyribulos-1-ylamino)methylideneamino]-1-(5-phosphoribosyl)imidazole-4-carboxamide | cytosol | 5.3.1.16 | WP_044626159.1 | -
Imidazole-glycerol-3-phosphate synthase | L-Glutamine + 5-[(5-phospho-1-deoxyribulos-1-ylamino)methylideneamino]-1-(5-phosphoribosyl)imidazole-4-carboxamide => 5-Amino-1-(5-Phospho-D-ribosyl)imidazole-4-carboxamide + D-erythro-1-(Imidazol-4-yl)glycerol 3-phosphate + L-Glutamate + H+ | cytosol | 4.1.3.- | WP_044626158.1 or (WP_044626158.1 and WP_044626160.1) | -
Imidazoleglycerol-phosphate dehydratase | D-erythro-1-(Imidazol-4-yl)glycerol 3-phosphate => H2O + 3-(Imidazol-4-yl)-2-oxopropyl phosphate | cytosol | 4.2.1.19 | WP_044626161.1 | -
Histidinol-phosphate transaminase | L-Glutamate + 3-(Imidazol-4-yl)-2-oxopropyl phosphate => 2-Oxoglutarate + L-Histidinol phosphate | cytosol | 2.6.1.9 | WP_044626123.1 or WP_044626162.1 | -
Histidinol-phosphatase | H2O + L-Histidinol phosphate => L-Histidinol + Phosphate | cytosol | 3.1.3.15 | WP_044626161.1 | -
Histidinol dehydrogenase | H2O + L-Histidinol + 2 NAD+ => 3 H+ + L-Histidine + 2 NADH | cytosol | 1.1.1.23 | WP_044626163.1 | -
Histidase r | L-Histidine => Ammonium + Urocanate | cytosol | 4.3.1.3 | WP_044626781.1 | -
Urocanase | H2O + Urocanate => 4-Imidazolone-5-propanoate | cytosol | 4.2.1.49 | - | -
Imidazolonepropionase | H2O + 4-Imidazolone-5-propanoate => H+ + N-Formimidoyl-L-glutamate | cytosol | 3.5.2.7 | - | -
Formimidoylglutamase | H+ + H2O + N-Formimidoyl-L-glutamate => L-Glutamate + Formamide | cytosol | 3.5.3.8 | WP_044626837.1 | -

Genes: WP_044626164.1, WP_044626837.1, WP_044626781.1, WP_044626163.1, WP_044626161.1, WP_044626123.1, WP_044626162.1, WP_044626158.1, WP_044626160.1, WP_082048549.1, WP_044626159.1, WP_044625364.1